380_genome (pavan-kumar-s/community_modelling): pyrimidine deoxyribonucleotides de novo biosynthesis III
Organism: an organism or community that the file does not name
48 reactions and 96 genes.

- H2O + ATP => Phosphate + H+ + ADP in the cytosol. ATP phosphohydrolase (protein-secreting) (EC 7.1.2.2, 3.6.3.14), encoded by ((NODE_1_793137_791947 or NODE_11_57985_59487 or NODE_11_22322_23809 or NODE_11_97352_98728 or NODE_2_499233_497476 or NODE_26_8751_9941 or NODE_5_7796_6477 or NODE_6_68014_69222) and (NODE_1_791017_789713 or NODE_11_24886_26184 or NODE_11_59619_60899 or NODE_2_497371_496094 or NODE_26_10808_12175) and NODE_1_818367_819257 and (NODE_1_319822_321585 or NODE_1_318039_319757 or NODE_1_40154_38355 or NODE_1_90201_88693 or NODE_1_703191_701707 or NODE_1_671482_670004 or NODE_1_480181_478697 or NODE_1_38240_36612 or NODE_1_872211_870745 or NODE_1_347871_347203 or NODE_1_134862_131746 or NODE_1_519951_518290 or NODE_10_41057_39264 or NODE_10_50563_48800 or NODE_10_98333_96888 or NODE_10_39194_37530 or NODE_10_9168_7666 or NODE_10_48542_47061 or NODE_10_104837_103296 or NODE_11_120997_122514 or NODE_12_94676_96124 or NODE_12_101315_102787 or NODE_12_65295_66770 or NODE_14_53775_52228 or NODE_17_44789_43515 or NODE_18_2139_1429 or NODE_2_453639_455090 or NODE_2_101595_100075 or NODE_2_103558_101828 or NODE_2_362131_363606 or NODE_2_325750_327204 or NODE_2_227491_226742 or NODE_2_285834_287279 or NODE_2_205476_204007 or NODE_2_5587_4916 or NODE_2_293867_293220 or NODE_20_25082_23565 or NODE_23_23536_25281 or NODE_23_25316_27166 or NODE_23_5281_6741 or NODE_23_18016_18723 or NODE_25_9701_7974 or NODE_25_11451_9721 or NODE_3_290582_292051 or NODE_3_225357_226814 or NODE_3_135743_137209 or NODE_3_371250_372002 or NODE_4_9978_10901 or NODE_4_39531_41180 or NODE_4_237759_239261 or NODE_4_225006_225839 or NODE_5_71186_69249 or NODE_5_141706_143445 or NODE_5_15883_14294 or NODE_5_139982_141685 or NODE_5_214439_212973 or NODE_6_144237_145664 or NODE_6_279086_279808 or NODE_6_294856_296343 or NODE_7_124177_125658 or NODE_7_133953_135404 or NODE_7_265999_267426 or NODE_8_24412_22943 or NODE_8_190362_188869 or NODE_8_46303_44795 or NODE_8_108371_107574 or NODE_9_158315_160075 or NODE_9_156688_158190) and NODE_11_56469_57437 and (NODE_11_61107_61601 or NODE_2_495998_495384) and NODE_14_28639_27899 and NODE_3_445771_442958 and NODE_3_150054_151622 and NODE_3_148459_149937 and NODE_4_177010_175964 and NODE_5_91972_90746) or NODE_3_476502_477182.
- H2O + NAD => 2 H+ + AMP + Nicotinamide ribonucleotide in the cytosol. NAD+ phosphohydrolase (EC 3.6.1.23, 3.6.1.9, 3.6.1.19), encoded by NODE_10_121151_120552.
- ATP + 2'-Deoxy-5-hydroxymethylcytidine-5'-diphosphate <=> ADP + 2'-Deoxy-5-hydroxymethylcytidine-5'-triphosphate in the cytosol. ATP:2'-deoxy-5-hydroxymethylcytidine-5'-diphosphate phosphotransferase (EC 2.7.4.6), encoded by NODE_6_264900_265538.
- ATP + UDP <=> ADP + UTP in the cytosol. ATP:UDP phosphotransferase (EC 2.7.4.6), encoded by NODE_6_264900_265538.
- H2O + UTP => Phosphate + H+ + UDP in the cytosol. UTP phosphohydrolase (EC 3.6.1.15), no gene assigned.
- H2O + UTP => PPi + 2 H+ + UMP in the cytosol. Uridine triphosphate pyrophosphohydrolase (EC 3.6.1.23, 3.6.1.9, 3.6.1.19), encoded by NODE_10_121151_120552.
- H2O + FAD => 2 H+ + AMP + FMN in the cytosol. FAD nucleotidohydrolase (EC 3.6.1.23, 3.6.1.9, 3.6.1.19), encoded by NODE_10_121151_120552.
- H2O + UDP-glucose => 2 H+ + UMP + Glucose-1-phosphate in the cytosol. UDP-glucose glucophosphohydrolase (EC 3.6.1.23, 3.6.1.9, 3.6.1.19), encoded by NODE_10_121151_120552.
- ATP + GDP <=> ADP + GTP in the cytosol. ATP:GDP phosphotransferase (EC 2.7.4.6), encoded by NODE_6_264900_265538.
- H2O + GTP => Phosphate + H+ + GDP in the cytosol. GTP phosphohydrolase (vesicle-releasing) (EC 3.6.1.15), no gene assigned.
- H2O + GTP => PPi + 2 H+ + GMP in the cytosol. GTP diphosphohydrolase (diphosphate-forming) (EC 3.6.1.23, 3.6.1.9, 3.6.1.19), encoded by NODE_10_121151_120552.
- H2O + 3-phosphoadenylylsulfate => 2 H+ + Adenosine 3-5-bisphosphate + Sulfate in the cytosol. 3'-phosphoadenylyl-sulfate sulfohydrolase (EC 3.6.1.23, 3.6.1.9, 3.6.1.19), encoded by NODE_10_121151_120552.
- H2O + TPP => Phosphate + 2 H+ + Thiamine phosphate in the cytosol. Thiamin diphosphate phosphohydrolase (EC 3.6.1.15), no gene assigned.
- H+ + ATP + dTMP <=> ADP + dTDP in the cytosol. ATP:dTMP phosphotransferase (EC 2.7.4.12, 2.7.4.13, 2.7.4.9), no gene assigned.
- ATP + dTDP <=> ADP + TTP in the cytosol. ATP:dTDP phosphotransferase (EC 2.7.4.6), encoded by NODE_6_264900_265538.
- H2O + TTP => Phosphate + H+ + dTDP in the cytosol. NUCLEOSIDE-TRIPHOSPHATASE-RXN (EC 3.6.1.15), no gene assigned.
- H2O + XTP => PPi + 2 H+ + XMP in the cytosol. XTP pyrophosphohydrolase (EC 3.6.1.23, 3.6.1.9, 3.6.1.19), encoded by NODE_10_121151_120552.
- H2O + Deamido-NAD => 2 H+ + AMP + Nicotinate ribonucleotide in the cytosol. Deamino-NAD+ nucleotidohydrolase (EC 3.6.1.23, 3.6.1.9, 3.6.1.19), encoded by NODE_10_121151_120552.
- H2O + Dephospho-CoA => 2 H+ + AMP + Phosphopantetheine in the cytosol. Dephospho-CoA nucleotidohydrolase (EC 3.6.1.23, 3.6.1.9, 3.6.1.19), encoded by NODE_10_121151_120552.
- H2O + Dinucleotide => 2 Mononucleotide in the cytosol. Dinucleotide nucleotidohydrolase (EC 3.6.1.23, 3.6.1.9, 3.6.1.19), encoded by NODE_10_121151_120552.
- H2O + XTP => Phosphate + H+ + XDP in the cytosol. nucleoside-triphosphatase (XTP) (EC 3.6.1.15), no gene assigned.
- H2O + 6-Thioinosine-5'-triphosphate => PPi + H+ + 6-Thioinosine 5'-monophosphate in the cytosol. inosine triphosphate pyrophosphatase (EC 3.6.1.23, 3.6.1.9, 3.6.1.19), encoded by NODE_10_121151_120552.
- ATP + NDP <=> ADP + NTP in the cytosol. ATP:nucleoside-diphosphate phosphotransferase (EC 2.7.4.6), encoded by NODE_6_264900_265538.
- H2O + NTP => Phosphate + H+ + NDP in the cytosol. NTP phosphohydrolase (EC 3.6.1.15), no gene assigned.
- H2O + CTP => Phosphate + H+ + CDP in the cytosol. CTP phosphohydrolase (EC 3.6.1.15), no gene assigned.
- ATP + CDP <=> ADP + CTP in the cytosol. ATP:CDP phosphotransferase (EC 2.7.4.6), encoded by NODE_6_264900_265538.
- CDP + trdrd => H2O + dCDP + trdox in the cytosol. 2'-Deoxycytidine diphosphate:oxidized-thioredoxin 2'-oxidoreductase (EC 1.17.4.1), encoded by NODE_1_756617_754116 and NODE_1_754044_753013.
- ATP + dCDP <=> ADP + dCTP in the cytosol. ATP:dCDP phosphotransferase (EC 2.7.4.6), encoded by NODE_6_264900_265538.
- H2O + dCTP => Phosphate + H+ + dCDP in the cytosol. nucleoside triphosphate phosphohydrolase (EC 3.6.1.15), no gene assigned.
- H2O + trdox + 2'-Deoxyribonucleoside diphosphate <=> trdrd + Ribonucleoside diphosphate in the cytosol. 2'-Deoxyribonucleoside diphosphate:oxidized-thioredoxin 2'-oxidoreductase (EC 1.17.4.1), encoded by NODE_1_756617_754116 and NODE_1_754044_753013.
- ADP + trdrd => H2O + dADP + trdox in the cytosol. 2'-Deoxyadenosine 5'-diphosphate:oxidized-thioredoxin 2'-oxidoreductase (EC 1.17.4.1), encoded by NODE_1_756617_754116 and NODE_1_754044_753013.
- ATP + dADP <=> ADP + dATP in the cytosol. ATP:dADP phosphotransferase (EC 2.7.4.6), encoded by NODE_6_264900_265538.
- H2O + dATP => Phosphate + H+ + dADP in the cytosol. nucleoside triphosphate phosphohydrolase (EC 3.6.1.15), no gene assigned.
- GDP + trdrd => H2O + dGDP + trdox in the cytosol. 2'-Deoxyguanosine 5'-diphosphate:oxidized-thioredoxin 2'-oxidoreductase (EC 1.17.4.1), encoded by NODE_1_756617_754116 and NODE_1_754044_753013.
- ATP + dGDP <=> ADP + dGTP in the cytosol. ATP:dGDP phosphotransferase (EC 2.7.4.6), encoded by NODE_6_264900_265538.
- H2O + dGTP => PPi + 2 H+ + dGMP in the cytosol. 2'-Deoxyguanosine 5'-triphosphate diphosphohydrolase (EC 3.6.1.23, 3.6.1.9, 3.6.1.19), encoded by NODE_10_121151_120552.
- H2O + dGTP => Phosphate + H+ + dGDP in the cytosol. nucleoside triphosphate phosphohydrolase (EC 3.6.1.15), no gene assigned.
- UDP + trdrd => H2O + dUDP + trdox in the cytosol. 2'-Deoxyuridine 5'-diphosphate:oxidized-thioredoxin 2'-oxidoreductase (EC 1.17.4.1), encoded by NODE_1_756617_754116 and NODE_1_754044_753013.
- H+ + ATP + dUMP <=> ADP + dUDP in the cytosol. ATP:dUMP phosphotransferase (EC 2.7.4.12, 2.7.4.13, 2.7.4.9), no gene assigned.
- ATP + dUDP <=> ADP + dUTP in the cytosol. ATP:dUDP phosphotransferase (EC 2.7.4.6), encoded by NODE_6_264900_265538.
- H2O + dUTP => PPi + 2 H+ + dUMP in the cytosol. dUTP nucleotidohydrolase (EC 3.6.1.23, 3.6.1.9, 3.6.1.19), encoded by NODE_10_121151_120552.
- H2O + dUTP => Phosphate + H+ + dUDP in the cytosol. dUTP nucleotidohydrolase (EC 3.6.1.15), no gene assigned.
- H2O + ITP => Phosphate + H+ + IDP in the cytosol. ITP phosphohydrolase (EC 3.6.1.15), no gene assigned.
- ATP + IDP <=> ADP + ITP in the cytosol. ATP:IDP phosphotransferase (EC 2.7.4.6), encoded by NODE_6_264900_265538.
- H2O + ITP => PPi + 2 H+ + IMP in the cytosol. Inosine 5'-triphosphate pyrophosphohydrolase (EC 3.6.1.23, 3.6.1.9, 3.6.1.19), encoded by NODE_10_121151_120552.
- ATP + dIDP <=> ADP + dITP in the cytosol. ATP:dIDP phosphotransferase (EC 2.7.4.6), encoded by NODE_6_264900_265538.
- H2O + dITP => PPi + 2 H+ + dIMP in the cytosol. 2'-Deoxyinosine-5'-triphosphate pyrophosphohydrolase (EC 3.6.1.23, 3.6.1.9, 3.6.1.19), encoded by NODE_10_121151_120552.
- H2O + dITP => Phosphate + H+ + dIDP in the cytosol. nucleoside-triphosphatase (dITP) (EC 3.6.1.15), no gene assigned.

Genes: NODE_1_793137_791947, NODE_11_57985_59487, NODE_11_22322_23809, NODE_11_97352_98728, NODE_2_499233_497476, NODE_26_8751_9941, NODE_5_7796_6477, NODE_6_68014_69222, NODE_1_791017_789713, NODE_11_24886_26184, NODE_11_59619_60899, NODE_2_497371_496094, NODE_26_10808_12175, NODE_1_818367_819257, NODE_1_319822_321585, NODE_1_318039_319757, NODE_1_40154_38355, NODE_1_90201_88693, NODE_1_703191_701707, NODE_1_671482_670004, NODE_1_480181_478697, NODE_1_38240_36612, NODE_1_872211_870745, NODE_1_347871_347203, NODE_1_134862_131746, NODE_1_519951_518290, NODE_10_41057_39264, NODE_10_50563_48800, NODE_10_98333_96888, NODE_10_39194_37530, NODE_10_9168_7666, NODE_10_48542_47061, NODE_10_104837_103296, NODE_11_120997_122514, NODE_12_94676_96124, NODE_12_101315_102787, NODE_12_65295_66770, NODE_14_53775_52228, NODE_17_44789_43515, NODE_18_2139_1429, NODE_2_453639_455090, NODE_2_101595_100075, NODE_2_103558_101828, NODE_2_362131_363606, NODE_2_325750_327204, NODE_2_227491_226742, NODE_2_285834_287279, NODE_2_205476_204007, NODE_2_5587_4916, NODE_2_293867_293220, NODE_20_25082_23565, NODE_23_23536_25281, NODE_23_25316_27166, NODE_23_5281_6741, NODE_23_18016_18723, NODE_25_9701_7974, NODE_25_11451_9721, NODE_3_290582_292051, NODE_3_225357_226814, NODE_3_135743_137209, NODE_3_371250_372002, NODE_4_9978_10901, NODE_4_39531_41180, NODE_4_237759_239261, NODE_4_225006_225839, NODE_5_71186_69249, NODE_5_141706_143445, NODE_5_15883_14294, NODE_5_139982_141685, NODE_5_214439_212973, NODE_6_144237_145664, NODE_6_279086_279808, NODE_6_294856_296343, NODE_7_124177_125658, NODE_7_133953_135404, NODE_7_265999_267426, NODE_8_24412_22943, NODE_8_190362_188869, NODE_8_46303_44795, NODE_8_108371_107574, NODE_9_158315_160075, NODE_9_156688_158190, NODE_11_56469_57437, NODE_11_61107_61601, NODE_2_495998_495384, NODE_14_28639_27899, NODE_3_445771_442958, NODE_3_150054_151622, NODE_3_148459_149937, NODE_4_177010_175964, NODE_5_91972_90746, NODE_3_476502_477182, NODE_10_121151_120552, NODE_6_264900_265538, NODE_1_756617_754116, NODE_1_754044_753013